Porphyrin and chlorophyll metabolism in Granulibacter bethesdensis CGDNIH1
Subsystem of KBase model GCF_000014285.1, a genome-scale metabolic model of Granulibacter bethesdensis CGDNIH1. It holds 34 reactions and 25 genes.
The model file names no subsystems; reactions are grouped by the subsystem or pathway that their identifiers have in BiGG, VMH, KEGG or MetaCyc, so a group may be only a fragment of its pathway.

- 4 H+ + UroporphyrinogenI <-> 4 CO2 + CoproporphyrinogenI in the cytosol. Uroporphyrinogen I carboxy-lyase (EC 4.1.1.37), encoded by GBCGDNIH1_RS00010. KEGG R04972.
- S-Adenosyl-L-methionine + Precorrin 2 <-> S-Adenosyl-homocysteine + H+ + Precorrin 3A in the cytosol. S-Adenosyl-L-methionine:precorrin-4 C20-methyltransferase (EC 2.1.1.130), encoded by GBCGDNIH1_RS03365. KEGG R03948.
- S-Adenosyl-L-methionine + Cobalt-precorrin 4 <-> S-Adenosyl-homocysteine + H+ + Cobalt-precorrin 5 in the cytosol. cobalt-precorrin-4 methyltransferase (EC 2.1.1.133), encoded by GBCGDNIH1_RS03390. KEGG R05810.
- S-Adenosyl-L-methionine + Precorrin 4 <-> S-Adenosyl-homocysteine + H+ + Precorrin 5 in the cytosol. S-adenosyl-L-methionine:precorrin-4 C11 methyltransferase (EC 2.1.1.133), encoded by GBCGDNIH1_RS03390. KEGG R05181.
- S-Adenosyl-L-methionine + Precorrin 3B <-> S-Adenosyl-homocysteine + 2 H+ + Precorrin 4 in the cytosol. S-Adenosyl-L-methionine:precorrin-3B C17-methyltransferase (EC 2.1.1.131), encoded by GBCGDNIH1_RS03370 and GBCGDNIH1_RS03385. KEGG R05180.
- S-Adenosyl-L-methionine + Cobalt-precorrin 3 <-> S-Adenosyl-homocysteine + Cobalt-precorrin 4 in the cytosol. precorrin-3B C17-methyltransferase (EC 2.1.1.131), encoded by GBCGDNIH1_RS03370 and GBCGDNIH1_RS03385. KEGG R05809.
- 2 5-Aminolevulinate -> 2 H2O + H+ + Porphobilinogen in the cytosol. 5-aminolevulinate hydro-lyase (adding 5-aminolevulinate and cyclizing; porphobilinogen-forming) (EC 4.2.1.24), encoded by GBCGDNIH1_RS05130. KEGG R00036.
- H2O + 4 Porphobilinogen -> 4 NH3 + Hydroxymethylbilane in the cytosol. porphobilinogen:(4-[2-carboxyethyl]-3-[carboxymethyl]pyrrol-2-yl)methyltransferase (hydrolysing) (EC 2.5.1.61, 4.3.1.8), no gene assigned. KEGG R00084.
- Hydroxymethylbilane <-> H2O + UroporphyrinogenIII in the cytosol. Hydroxymethylbilane hydro-lyase(cyclizing) (EC 4.2.1.75), encoded by GBCGDNIH1_RS12250. KEGG R03165.
- 4 H+ + UroporphyrinogenIII <-> 4 CO2 + CoproporphyrinogenIII in the cytosol. Uroporphyrinogen-III carboxy-lyase (EC 4.1.1.37), encoded by GBCGDNIH1_RS00010. KEGG R03197.
- O2 + 2 H+ + CoproporphyrinogenIII <-> 2 H2O + 2 CO2 + ProtoporphyrinogenIX in the cytosol. Coproporphyrinogen:oxygen oxidoreductase(decarboxylating) (EC 1.3.3.3), encoded by GBCGDNIH1_RS08685. KEGG R03220.
- 3 O2 + 2 ProtoporphyrinogenIX -> 6 H2O + 2 Protoporphyrin in the cytosol. Protoporphyrinogen-IX:oxygen oxidoreductase (EC 1.3.3.4), no gene assigned. KEGG R03222.
- Protoporphyrin + Fe2+ <-> Heme + 2 H+ in the cytosol. protoheme ferro-lyase (protoporphyrin-forming) (EC 4.99.1.1), encoded by GBCGDNIH1_RS12300. KEGG R00310.
- H2O + Heme + Farnesyldiphosphate <-> PPi + H+ + hemeO in the cytosol. protoheme IX farnesyltransferase (EC 2.5.1.-), encoded by GBCGDNIH1_RS11385. KEGG R07411.
- H+ + L-Threonine phosphate -> CO2 + (R)-1-Aminopropan-2-yl phosphate in the cytosol. L-threonine-O-3-phosphate carboxy-lyase (EC 4.1.1.81), encoded by GBCGDNIH1_RS03320. KEGG R06530.
- ATP + (R)-1-Aminopropan-2-yl phosphate + Adenosylcobyric acid <-> ADP + Phosphate + H+ + Adenosyl cobinamide phosphate in the cytosol. adenosylcobyric acid:(R)-1-aminopropan-2-yl phosphate ligase (EC 6.3.1.10), encoded by GBCGDNIH1_RS03325. KEGG R06529.
- ATP + Adenosyl cobinamide <-> ADP + H+ + Adenosyl cobinamide phosphate in the cytosol. Adenosyl cobinamide kinase (EC 2.7.1.156), encoded by GBCGDNIH1_RS03340. KEGG R05221.
- GTP + Adenosyl cobinamide phosphate <-> PPi + H+ + Adenosylcobinamide-GDP in the cytosol. Adenosyl cobinamide phosphate guanyltransferase (EC 2.7.7.62), encoded by GBCGDNIH1_RS03340. KEGG R05222.
- alpha-Ribazole + Adenosylcobinamide-GDP <-> H+ + GMP + Calomide in the cytosol. Adenosylcobalamin 5'-phosphate synthase (EC 2.7.8.26), encoded by GBCGDNIH1_RS03420. KEGG R05223.
- GTP + Adenosyl cobinamide <-> GDP + H+ + Adenosyl cobinamide phosphate in the cytosol. rxn04413 (EC 2.7.1.156), encoded by GBCGDNIH1_RS03340. KEGG R06558.
- 2 H+ + Cobalt-precorrin 8 <-> Cobyrinate in the cytosol. precorrin-8X methylmutase (EC 5.4.1.2, 5.4.99.60), encoded by GBCGDNIH1_RS03360. KEGG R05814.
- H2O + ATP + Co2+ + Hydrogenobyrinate diamide <-> ADP + Phosphate + 2 H+ + Cob(II)yrinate diamide in the cytosol. hydrogenobyrinic-acid-a,c-diamide:cobalt cobalt-ligase (ADP-forming) (EC 6.6.1.2), encoded by GBCGDNIH1_RS03210 or GBCGDNIH1_RS03215. KEGG R05227.
- FMNH2 + 2 Cob(II)yrinate diamide <-> FMN + 3 H+ + 2 Cob(I)yrinate diamide in the cytosol. cob(II)yrinic acid-a,c-diamide:FMN oxidoreductase (EC 1.16.8.1), encoded by GBCGDNIH1_RS05640. KEGG R05218.
- ATP + H+ + Cob(I)yrinate diamide <-> Triphosphate + Adenosyl cobyrinate diamide in the cytosol. ATP:cob(I)yrinic acid-a,c-diamide Cobeta-adenosyltransferase (EC 2.5.1.17), encoded by GBCGDNIH1_RS03335. KEGG R05220.
- ATP + H+ + Cobinamide <-> Triphosphate + Adenosyl cobinamide in the cytosol. ATP:cobinamide Cobeta-adenosyltransferase (EC 2.5.1.17), encoded by GBCGDNIH1_RS03335. KEGG R07268.
- ATP + 1-Aminopropan-2-ol + Adenosylcobyric acid <-> ADP + Phosphate + H+ + Adenosyl cobinamide in the cytosol. adenosylcobyric acid:(R)-1-aminopropan-2-ol ligase (ADP-forming) (EC 6.3.1.10), encoded by GBCGDNIH1_RS03325. KEGG R07302.
- 4 H2O + 4 ATP + 4 L-Glutamine + Adenosyl cobyrinate diamide <-> 4 ADP + 4 Phosphate + 4 L-Glutamate + 4 H+ + Adenosylcobyric acid in the cytosol. adenosylcobyric acid synthase (glutamine-hydrolysing) (EC 6.3.5.10), encoded by GBCGDNIH1_RS03330. KEGG R05225.
- ATP + L-Glutamate + tRNA-Glu -> PPi + AMP + H+ + L-Glutamyl-tRNA-Glu in the cytosol. L-Glutamate:tRNA(Glu) ligase (AMP-forming) (EC 6.1.1.17, 6.1.1.24), encoded by GBCGDNIH1_RS04170. KEGG R05578.
- Nicotinate ribonucleotide + Dimethylbenzimidazole <-> H+ + Niacin + alpha-Ribazole 5'-phosphate in the cytosol. Nicotinate-nucleotide:dimethylbenzimidazole phospho-D-ribosyltransferase (EC 2.4.2.21), encoded by GBCGDNIH1_RS03415. KEGG R04148.
- H2O + alpha-Ribazole 5'-phosphate -> Phosphate + alpha-Ribazole in the cytosol. alpha-ribazole 5-phosphate phosphatase (EC 3.1.3.73), encoded by GBCGDNIH1_RS00350. KEGG R04594.
- 2 H+ + Siroheme <-> Sirohydrochlorin + Fe2+ in the cytosol. S-Adenosyl-L-methionine:uroporphyrin-III C-methyltransferase (EC 4.99.1.4), encoded by GBCGDNIH1_RS03750. KEGG R02864.
- O2 + 4 H+ + 4 Fe2+ <-> 2 H2O + 4 fe3 in the cytosol. Fe(II):oxygen oxidoreductase (EC 1.16.3.1), encoded by GBCGDNIH1_RS03490. KEGG R00078.
- 3 H+ + Precorrin 8 <-> Hydrogenobyrinate in the cytosol. Precorrin 8X 11,12-methylmutase (EC 5.4.1.2, 5.4.99.61), encoded by GBCGDNIH1_RS03360. KEGG R05177.
- NAD + Precorrin 2 -> NADH + 2 H+ + Sirohydrochlorin in the cytosol. S-Adenosyl-L-methionine:uroporphyrin-III C-methyltransferase (EC 1.3.1.76), no gene assigned. KEGG R03947.

Genes: GBCGDNIH1_RS00010, GBCGDNIH1_RS03390, GBCGDNIH1_RS03325, GBCGDNIH1_RS03365, GBCGDNIH1_RS12250, GBCGDNIH1_RS03335, GBCGDNIH1_RS04170, GBCGDNIH1_RS05130, GBCGDNIH1_RS03320, GBCGDNIH1_RS03340, GBCGDNIH1_RS03330, GBCGDNIH1_RS03360, GBCGDNIH1_RS11385, GBCGDNIH1_RS03210, GBCGDNIH1_RS03215, GBCGDNIH1_RS05640, GBCGDNIH1_RS00350, GBCGDNIH1_RS08685, GBCGDNIH1_RS03420, GBCGDNIH1_RS03370, GBCGDNIH1_RS03385, GBCGDNIH1_RS03490, GBCGDNIH1_RS03415, GBCGDNIH1_RS03750, GBCGDNIH1_RS12300